Pantothenate and CoA biosynthesis in an organism or community that the file does not name
Subsystem of Mergem of Mus musculus translated to metanetx (mergem v1.1.0) (natJimenez/eukaryo_methods), a genome-scale metabolic model of an organism or community that the file does not name. It holds 3 reactions and 5 genes.
The model file names no subsystems; reactions are grouped by the subsystem or pathway that their identifiers have in BiGG, VMH, KEGG or MetaCyc, so a group may be only a fragment of its pathway.

1. ATP:pantetheine 4'-phosphotransferase, EC 2.7.1.33, 2.7.1.34
   ATP + Pantetheine => ADP + H+ + Pantetheine 4-Phosphate  (cytoplasm)
   Genes: (100767141) or (100773397) or (100768798) or (100768771)
   Rhea 22472, 22473; KEGG R02971; MetaNetX MNXR95885

2. Panthetheine phosphate adenylyltransferase, EC 2.7.7.3
   ATP + H+ + Pantetheine 4-Phosphate => Dephospho Coenzyme A + Diphosphate  (mitochondrion)
   Genes: 100757898
   Rhea 19801, 19802; KEGG R03035; MetaNetX MNXR95892

3. Dephospho CoA kinase  mitochondrial, EC 2.7.1.24
   ATP + Dephospho Coenzyme A => ADP + CoA + H+  (mitochondrion)
   Genes: 100757898
   Rhea 18245, 18246; KEGG R00130; MetaNetX MNXR97762